filtered-Reactions.tbl (DriesClose/Validation-PaRMMoSaHN): galactitol degradation
Organism: an organism or community that the file does not name
3 reactions and 2 genes.

- D-Tagatose 1,6-biphosphate <-> Glycerone-phosphate + Glyceraldehyde3-phosphate in the cytosol. D-tagatose 1,6-bisphosphate D-glyceraldehyde-3-phosphate-lyase (glycerone-phosphate-forming) (EC 4.1.2.40), encoded by EGBHEG_04745.
- NAD + Galactitol 1-phosphate <-> NADH + L-Tagatose 6-phosphate in the cytosol. galactitol-1-phosphate:NAD+ oxidoreductase (EC 1.1.1.251), encoded by EGBHEG_25660.
- NAD + Galactitol 1-phosphate <-> H+ + NADH + D-Tagatose 6-phosphate in the cytosol. Galactitol-1-phosphate:NAD oxidoreductase (EC 1.1.1.251), encoded by EGBHEG_25660.